Pyruvate metabolism in Peptoniphilus timonensis JC401
Subsystem of Bacillus timonensis JC401 (AlGepe/BioDataAnalysis), a genome-scale metabolic model of Peptoniphilus timonensis JC401. It holds 14 reactions and 22 genes.

1. aldehyde dehydrogenase (aminoacetaldehyde, nad[c]), EC 1.2.1.3
   Water + Nicotinamide adenine dinucleotide + Aminoacetaldehyde <=> 2 proton + Nicotinamide adenine dinucleotide - reduced + Glycine  (cytosol)
   Genes: g.23344.CDS.1434 or g.23344.CDS.1916 or g.23344.CDS.226 or g.23344.CDS.1352

2. acetate kinase, EC 2.7.2.1
   ATP + acetate <=> ADP + Acetyl phosphate  (cytosol)
   Genes: g.23344.CDS.3269

3. phosphotransacetylase, EC 2.3.1.8
   Acetyl-CoA + hydrogenphosphate <=> Coenzyme A + Acetyl phosphate  (cytosol)
   Genes: g.23344.CDS.2142

4. 2-Oxogluterate synthase, EC 1.2.4.2, 1.8.1.4, 2.3.1.61
   Nicotinamide adenine dinucleotide - reduced + carbon dioxide + Succinyl-CoA => Nicotinamide adenine dinucleotide + Coenzyme A + 2-Oxoglutarate  (cytosol)
   Genes: g.23344.CDS.2235 or g.23344.CDS.2873

5. alcohol dehydrogenase (glycerol), EC 1.1.1.1
   proton + Nicotinamide adenine dinucleotide - reduced + D-Glyceraldehyde <=> Nicotinamide adenine dinucleotide + Glycerol  (cytosol)
   Genes: g.23344.CDS.1055 or g.23344.CDS.3816 or g.23344.CDS.1925

6. alcohol dehydrogenase (butanol), EC 1.1.1.-
   Nicotinamide adenine dinucleotide + butanol <=> proton + Nicotinamide adenine dinucleotide - reduced + Butanal  (cytosol)
   Genes: unknown gene and g.23344.CDS.1385

7. S lactate acetaldehyde lyase formate forming, irreversible
   (S)-lactate => acetaldehyde + Formate  (cytosol)
   Genes: g.23344.CDS.3445

8. L-Lactate dehydrogenase (ubiquinone), EC 1.1.2.3
   Ubiquinone-8 + (S)-lactate => pyruvate + Ubiquinol-8  (cytosol)
   Genes: g.23344.CDS.1427

9. L-Lactate dehydrogenase, reversible, EC 1.1.2.3
   2 Ferricytochrome c + (S)-lactate <=> 2 proton + pyruvate + 2 Ferrocytochrome C  (cytosol)
   Genes: g.23344.CDS.1427

10. pyruvate formate lyase, EC 2.3.1.54
   Coenzyme A + pyruvate => Acetyl-CoA + Formate  (cytosol)
   Genes: g.23344.CDS.3432 or g.23344.CDS.3565

11. Acetyl-CoA:carbon-dioxide ligase (ADP-forming), EC 6.4.1.2
   Acetyl-CoA + Carboxybiotin-carboxyl-carrier protein => Holocarboxylase (biotin covalent bound to Lys residue of apoC) + Malonyl-CoA  (cytosol)
   Genes: (g.23344.CDS.3007 or g.23344.CDS.4525 or g.23344.CDS.4092) and (g.23344.CDS.4092 or g.23344.CDS.4525 or g.23344.CDS.3584)

12. L-Lactate dehydrogenase (menaquinone), EC 1.1.2.3
   Menaquinone 8 + (S)-lactate => pyruvate + Menaquinol 8  (cytosol)
   Genes: g.23344.CDS.1427

13. malic enzyme (NADP), EC 1.1.1.40
   Nicotinamide adenine dinucleotide phosphate + (S)-malate(2-) => Nicotinamide adenine dinucleotide phosphate - reduced + carbon dioxide + pyruvate  (cytosol)
   Genes: g.23344.CDS.3881

14. methylglyoxal synthase, EC 4.2.3.3
   Dihydroxyacetone phosphate => hydrogenphosphate + methylglyoxal  (cytosol)
   Genes: g.23344.CDS.4520